De Novo Triacylglycerol Biosynthesis TG(20:1(11Z)/22:6(4Z,7Z,10Z,13Z,16Z,19Z)/20:3(5Z,8Z,11Z)) (PW173548)

Organism: Rattus norvegicus
Category: Metabolic
Propagated by homology from PW023854

Summary:
A triglyceride (TG, triacylglycerol, TAG, or triacylglyceride) is an ester derived from glycerol and three fatty acids. Triglycerides are the main constituents of body fat in humans and other animals, as well as vegetable fat. They are also present in the blood to enable the bidirectional transference of adipose fat and blood glucose from the liver, and are a major component of human skin oils. (Wikipedia) De novo biosynthesis of triglycerides is also known as the phosphatidic acid pathway, and it is mainly associated with the liver and adipose tissue. All membrane-localized enzymes are coloured dark green in the image. First, dihydroxyacetone phosphate (or glycerone phosphate) from glycolysis is used by the cytosolic enzyme glycerol-3-phosphate dehydrogenase [NAD(+)] to synthesize sn-glycerol 3-phosphate. Second, the mitochondrial outer membrane enzyme glycerol-3-phosphate acyltransferase esterifies an acyl-group to the sn-1 position of sn-glycerol 3-phosphate to form 1-acyl-sn-glycerol 3-phosphate (lysophosphatidic acid or LPA). The next three steps are localized to the endoplasmic reticulum membrane. The enzyme 1-acyl-sn-glycerol-3-phosphate acyltransferase converts LPA into phosphatidic acid (1,2-diacyl-sn-glycerol 3-phosphate) by esterifying an acyl-group to the sn-2 position of the glycerol backbone. Next, magnesium-dependent phosphatidate phosphatase catalyzes the conversion of phosphatidic acid into diacylglycerol. Last, the enzyme diacylglycerol O-acyltransferase synthesizes triacylglycerol from diacylglycerol and a fatty acyl-CoA.

Reactions among these elements:
1. Dihydroxyacetone phosphate + NADH => Glycerol 3-phosphate + NAD; catalyst: Glycerol-3-phosphate dehydrogenase [NAD(+)], cytoplasmic
2. Gondoyl-CoA + Glycerol 3-phosphate => Coenzyme A + LysoPA(20:1(11Z)/0:0); catalyst: Glycerol-3-phosphate acyltransferase (Gpat2)
3. LysoPA(20:1(11Z)/0:0) + Docosahexaenoyl-CoA => Coenzyme A + PA(20:1(11Z)/22:6(4Z,7Z,10Z,13Z,16Z,19Z)); catalyst: 1-Acyl-sn-glycerol-3-phosphate acyltransferase
4. PA(20:1(11Z)/22:6(4Z,7Z,10Z,13Z,16Z,19Z)) + Water => DG(20:1(11Z)/22:6(4Z,7Z,10Z,13Z,16Z,19Z)/0:0) + Phosphate; catalyst: Phosphatidate phosphatase
5. DG(20:1(11Z)/22:6(4Z,7Z,10Z,13Z,16Z,19Z)/0:0) + Meadoyl-CoA => TG(20:1(11Z)/22:6(4Z,7Z,10Z,13Z,16Z,19Z)/20:3(5Z,8Z,11Z)) + Coenzyme A; catalyst: Diacylglycerol O-acyltransferase

Proteins:
Glycerol-3-phosphate dehydrogenase [NAD(+)], cytoplasmic (Gpd1, Q5I0F4)

Metabolites:
Coenzyme A; DG(20:1(11Z)/22:6(4Z,7Z,10Z,13Z,16Z,19Z)/0:0); Dihydroxyacetone phosphate; Docosahexaenoyl-CoA; Glycerol 3-phosphate; Gondoyl-CoA; Hydrogen Ion; LysoPA(20:1(11Z)/0:0); Meadoyl-CoA; NAD; NADH; PA(20:1(11Z)/22:6(4Z,7Z,10Z,13Z,16Z,19Z)); Phosphate; TG(20:1(11Z)/22:6(4Z,7Z,10Z,13Z,16Z,19Z)/20:3(5Z,8Z,11Z)); Water